Pathway: Biosynthesis of cofactors - Methylotenera mobilis (part 2 of 2)
KEGG pathway mmb01240
Organism: Methylotenera mobilis (Prokaryotes > Bacteria > Betaproteobacteria > Methylotenera)
Derived from the reference map by orthology, which does not show that the pathway is active here.

[Glutathione biosynthesis, glutamate => glutathione (module M00118, complete in this genome)]
1) L-Glutamate => gamma-L-Glutamyl-L-cysteine. ATP + L-Glutamate + L-Cysteine <=> ADP + Orthophosphate + gamma-L-Glutamyl-L-cysteine (R00894, EC 6.3.2.2). Catalysed by glutamate---cysteine ligase: Mmol_2263.
2) gamma-L-Glutamyl-L-cysteine => Glutathione. ATP + gamma-L-Glutamyl-L-cysteine + Glycine <=> ADP + Orthophosphate + Glutathione (R00497, EC 6.3.2.3). Catalysed by glutathione synthase: Mmol_2264.

[Riboflavin biosynthesis, plants and bacteria, GTP => riboflavin/FMN/FAD (module M00125, partly present)]
1) GTP => 2,5-Diamino-6-(5-phospho-D-ribosylamino)pyrimidin-4(3H)-one. GTP + 4 H2O <=> Formate + 2,5-Diamino-6-(5-phospho-D-ribosylamino)pyrimidin-4(3H)-one + 2 Orthophosphate (R00425, EC 3.5.4.25). Catalysed by 3,4-dihydroxy 2-butanone 4-phosphate synthase / GTP cyclohydrolase II: Mmol_0639.
2) 2,5-Diamino-6-(5-phospho-D-ribosylamino)pyrimidin-4(3H)-one => 5-Amino-6-(5'-phosphoribosylamino)uracil. 2,5-Diamino-6-(5-phospho-D-ribosylamino)pyrimidin-4(3H)-one + H2O <=> 5-Amino-6-(5'-phosphoribosylamino)uracil + Ammonia (R03459, EC 3.5.4.26). Catalysed by diaminohydroxyphosphoribosylaminopyrimidine deaminase / 5-amino-6-(5-phosphoribosylamino)uracil reductase: Mmol_1557.
3) 5-Amino-6-(5'-phosphoribosylamino)uracil => 5-Amino-6-(5'-phospho-D-ribitylamino)uracil. 5-Amino-6-(5'-phospho-D-ribitylamino)uracil + NADP+ <=> 5-Amino-6-(5'-phosphoribosylamino)uracil + NADPH + H+ (R03458, EC 1.1.1.193). Catalysed by diaminohydroxyphosphoribosylaminopyrimidine deaminase / 5-amino-6-(5-phosphoribosylamino)uracil reductase: Mmol_1557.
4) 5-Amino-6-(5'-phospho-D-ribitylamino)uracil => 5-Amino-6-(1-D-ribitylamino)uracil. Reaction R07280. No gene is listed for this step.
5) New starting compound: D-Ribulose 5-phosphate => L-3,4-Dihydroxybutan-2-one 4-phosphate. D-Ribulose 5-phosphate <=> L-3,4-Dihydroxybutan-2-one 4-phosphate + Formate (R07281, EC 4.1.99.12). Catalysed by 3,4-dihydroxy 2-butanone 4-phosphate synthase / GTP cyclohydrolase II: Mmol_0639.
6) 5-Amino-6-(1-D-ribitylamino)uracil + L-3,4-Dihydroxybutan-2-one 4-phosphate => 6,7-Dimethyl-8-(D-ribityl)lumazine. 5-Amino-6-(1-D-ribitylamino)uracil + L-3,4-Dihydroxybutan-2-one 4-phosphate <=> 6,7-Dimethyl-8-(D-ribityl)lumazine + 2 H2O + Orthophosphate (R04457, EC 2.5.1.78). Catalysed by 6,7-dimethyl-8-ribityllumazine synthase: Mmol_0501.
7) 6,7-Dimethyl-8-(D-ribityl)lumazine => Riboflavin. 2 6,7-Dimethyl-8-(D-ribityl)lumazine <=> Riboflavin + 5-Amino-6-(1-D-ribitylamino)uracil (R00066, EC 2.5.1.9). Catalysed by riboflavin synthase: Mmol_0640.
8) Riboflavin => FMN. ATP + Riboflavin <=> ADP + FMN (R00549, EC 2.7.1.26). Catalysed by riboflavin kinase / FMN adenylyltransferase: Mmol_0531.
9) FMN => FAD. ATP + FMN <=> Diphosphate + FAD (R00161, EC 2.7.7.2). Catalysed by riboflavin kinase / FMN adenylyltransferase: Mmol_0531.

[Ubiquinone biosynthesis, prokaryotes, chorismate (+ polyprenyl-PP) => ubiquinol (module M00117, partly present)]
1) Chorismate <=> 4-Hydroxybenzoate. 4-Hydroxybenzoate + Pyruvate <=> Chorismate (R01302, EC 4.1.3.40). Catalysed by chorismate lyase: Mmol_0188.
2) 4-Hydroxybenzoate + all-trans-Polyprenyl diphosphate => 4-Hydroxy-3-polyprenylbenzoate. all-trans-Polyprenyl diphosphate + 4-Hydroxybenzoate <=> 4-Hydroxy-3-polyprenylbenzoate + Diphosphate (R05000, EC 2.5.1.39). Catalysed by 4-hydroxybenzoate polyprenyltransferase: Mmol_0189.
3) 4-Hydroxy-3-polyprenylbenzoate => 2-Polyprenylphenol. Reaction R04985. No gene is listed for this step.
4) 2-Polyprenylphenol => 2-Polyprenyl-6-hydroxyphenol. 2-Polyprenylphenol + NADPH + H+ + Oxygen <=> 2-Polyprenyl-6-hydroxyphenol + NADP+ + H2O (R08768, EC 1.14.13.240). Catalysed by 2-polyprenylphenol 6-hydroxylase: Mmol_0592.
5) 2-Polyprenyl-6-hydroxyphenol => 2-Polyprenyl-6-methoxyphenol. 2-Polyprenyl-6-hydroxyphenol + S-Adenosyl-L-methionine <=> 2-Polyprenyl-6-methoxyphenol + S-Adenosyl-L-homocysteine (R08769, EC 2.1.1.222). Catalysed by 2-polyprenyl-6-hydroxyphenyl methylase / 3-demethylubiquinone-9 3-methyltransferase: Mmol_0902.
6) 2-Polyprenyl-6-methoxyphenol => 2-Methoxy-6-all-trans-polyprenyl-1,4-benzoquinol. 2-Polyprenyl-6-methoxyphenol + Oxygen <=> 2-Methoxy-6-all-trans-polyprenyl-1,4-benzoquinol + H2O (R12658, EC 1.14.13.-). Catalysed by 2-octaprenyl-6-methoxyphenol hydroxylase: Mmol_0591.
7) 2-Methoxy-6-all-trans-polyprenyl-1,4-benzoquinol => 5-Methoxy-2-methyl-3-(all-trans-polyprenyl)benzene-1,4-diol. S-Adenosyl-L-methionine + 2-Methoxy-6-all-trans-polyprenyl-1,4-benzoquinol <=> S-Adenosyl-L-homocysteine + 5-Methoxy-2-methyl-3-(all-trans-polyprenyl)benzene-1,4-diol (R09737, EC 2.1.1.201). Catalysed by demethylmenaquinone methyltransferase / 2-methoxy-6-polyprenyl-1,4-benzoquinol methylase: Mmol_1817.
8) 5-Methoxy-2-methyl-3-(all-trans-polyprenyl)benzene-1,4-diol => 3-Demethylubiquinol. 5-Methoxy-2-methyl-3-(all-trans-polyprenyl)benzene-1,4-diol + Reduced acceptor + Oxygen <=> 3-Demethylubiquinol + Acceptor + H2O (R12067, EC 1.14.99.60). Catalysed by 3-demethoxyubiquinol 3-hydroxylase: Mmol_0439.
9) 3-Demethylubiquinol => Ubiquinol. S-Adenosyl-L-methionine + 3-Demethylubiquinol <=> S-Adenosyl-L-homocysteine + Ubiquinol (R12657, EC 2.1.1.64). Catalysed by 2-polyprenyl-6-hydroxyphenyl methylase / 3-demethylubiquinone-9 3-methyltransferase: Mmol_0902.

[De novo pyrimidine biosynthesis, glutamine (+ PRPP) => UMP (module M00051, partly present)]
1) L-Glutamine => Carbamoyl phosphate. 2 ATP + L-Glutamine + HCO3- + H2O <=> 2 ADP + Orthophosphate + L-Glutamate + Carbamoyl phosphate (R00575, EC 6.3.5.5). Catalysed by carbamoyl-phosphate synthase large subunit: Mmol_1705; carbamoyl-phosphate synthase small subunit: Mmol_1706.
2) Carbamoyl phosphate => N-Carbamoyl-L-aspartate. Carbamoyl phosphate + L-Aspartate <=> Orthophosphate + N-Carbamoyl-L-aspartate (R01397, EC 2.1.3.2). Catalysed by aspartate carbamoyltransferase catalytic subunit: Mmol_0635.
3) N-Carbamoyl-L-aspartate => (S)-Dihydroorotate. (S)-Dihydroorotate + H2O <=> N-Carbamoyl-L-aspartate (R01993, EC 3.5.2.3). Catalysed by dihydroorotase: Mmol_0634, Mmol_2019.
4) (S)-Dihydroorotate => Orotate. (S)-Dihydroorotate + Quinone <=> Orotate + Hydroquinone (R01868, EC 1.3.5.2). Catalysed by dihydroorotate dehydrogenase: Mmol_1944.
5) Orotate + 5-Phospho-alpha-D-ribose 1-diphosphate => Orotidine 5'-phosphate. Orotidine 5'-phosphate + Diphosphate <=> Orotate + 5-Phospho-alpha-D-ribose 1-diphosphate (R01870, EC 2.4.2.10). Catalysed by orotate phosphoribosyltransferase: Mmol_2248.
6) Orotidine 5'-phosphate => UMP. Orotidine 5'-phosphate <=> UMP + CO2 (R00965, EC 4.1.1.23). Catalysed by orotidine-5'-phosphate decarboxylase: Mmol_1521.

[Thiamine biosynthesis, prokaryotes, AIR (+ DXP/glycine) => TMP/TPP (module M00895, partly present)]
1) Sulfur-carrier protein => Adenylyl-[sulfur-carrier protein]. Reaction R07459. No gene is listed for this step.
2) Adenylyl-[sulfur-carrier protein] => Thiocarboxy-[sulfur-carrier protein]. Reaction R07461. No gene is listed for this step.
3) New starting compound: Glycine => Iminoglycine. Glycine + Oxygen <=> Iminoglycine + Hydrogen peroxide (R07463, EC 1.4.3.19). Catalysed by glycine oxidase: Mmol_2171.
4) 1-Deoxy-D-xylulose 5-phosphate + Iminoglycine + Thiocarboxy-[sulfur-carrier protein] => 2-[(2R,5Z)-2-Carboxy-4-methylthiazol-5(2H)-ylidene]ethyl phosphate. 1-Deoxy-D-xylulose 5-phosphate + Iminoglycine + Thiocarboxy-[sulfur-carrier protein] <=> 2-[(2R,5Z)-2-Carboxy-4-methylthiazol-5(2H)-ylidene]ethyl phosphate + Sulfur-carrier protein + 2 H2O (R10247, EC 2.8.1.10). Catalysed by thiazole synthase: Mmol_2304.
5) 2-[(2R,5Z)-2-Carboxy-4-methylthiazol-5(2H)-ylidene]ethyl phosphate => 2-(2-Carboxy-4-methylthiazol-5-yl)ethyl phosphate. Reaction R09977. No gene is listed for this step.
6) New starting compound: Aminoimidazole ribotide => 4-Amino-2-methyl-5-(phosphooxymethyl)pyrimidine. Aminoimidazole ribotide + S-Adenosyl-L-methionine <=> 4-Amino-2-methyl-5-(phosphooxymethyl)pyrimidine + 5'-Deoxyadenosine + L-Methionine + Formate + CO (R03472, EC 4.1.99.17). Catalysed by phosphomethylpyrimidine synthase: Mmol_0035.
7) 4-Amino-2-methyl-5-(phosphooxymethyl)pyrimidine => 4-Amino-5-hydroxymethyl-2-methylpyrimidine diphosphate. ATP + 4-Amino-2-methyl-5-(phosphooxymethyl)pyrimidine <=> ADP + 4-Amino-5-hydroxymethyl-2-methylpyrimidine diphosphate (R04509, EC 2.7.4.7). Catalysed by hydroxymethylpyrimidine/phosphomethylpyrimidine kinase: Mmol_2312.
8) 4-Amino-5-hydroxymethyl-2-methylpyrimidine diphosphate + 2-(2-Carboxy-4-methylthiazol-5-yl)ethyl phosphate => Thiamin monophosphate. 4-Amino-5-hydroxymethyl-2-methylpyrimidine diphosphate + 2-(2-Carboxy-4-methylthiazol-5-yl)ethyl phosphate <=> Thiamin monophosphate + Diphosphate + CO2 (R10712, EC 2.5.1.3). Catalysed by thiamine-phosphate pyrophosphorylase: Mmol_2311.
9) Thiamin monophosphate => Thiamin diphosphate. ATP + Thiamin monophosphate <=> ADP + Thiamin diphosphate (R00617, EC 2.7.4.16). Catalysed by thiamine-monophosphate kinase: Mmol_1899.

[Pyridoxal phosphate biosynthesis, erythrose-4P => pyridoxal-P (module M00124, partly present)]
1) D-Erythrose 4-phosphate <=> 4-Phospho-D-erythronate. Reaction R01825. No gene is listed for this step.
2) 4-Phospho-D-erythronate <=> 2-Oxo-3-hydroxy-4-phosphobutanoate. Reaction R04210. No gene is listed for this step.
3) 2-Oxo-3-hydroxy-4-phosphobutanoate <=> O-Phospho-4-hydroxy-L-threonine. O-Phospho-4-hydroxy-L-threonine + 2-Oxoglutarate <=> 2-Oxo-3-hydroxy-4-phosphobutanoate + L-Glutamate (R05085, EC 2.6.1.52). Catalysed by phosphoserine aminotransferase: Mmol_0990.
4) O-Phospho-4-hydroxy-L-threonine => 2-Amino-3-oxo-4-phosphonooxybutyrate. O-Phospho-4-hydroxy-L-threonine + NAD+ <=> 2-Amino-3-oxo-4-phosphonooxybutyrate + NADH + H+ (R05681, EC 1.1.1.262). Catalysed by 4-hydroxythreonine-4-phosphate dehydrogenase: Mmol_0585.
5) 2-Amino-3-oxo-4-phosphonooxybutyrate => 3-Amino-2-oxopropyl phosphate. 2-Amino-3-oxo-4-phosphonooxybutyrate <=> 3-Amino-2-oxopropyl phosphate + CO2 (R07406, EC 1.1.1.262). Catalysed by 4-hydroxythreonine-4-phosphate dehydrogenase: Mmol_0585.
6) 3-Amino-2-oxopropyl phosphate => Pyridoxine phosphate. 3-Amino-2-oxopropyl phosphate + 1-Deoxy-D-xylulose 5-phosphate <=> Pyridoxine phosphate + Orthophosphate + 2 H2O (R05838, EC 2.6.99.2). Catalysed by pyridoxine 5-phosphate synthase: Mmol_1630.
7) Pyridoxine phosphate => Pyridoxal phosphate. Reaction R00278. No gene is listed for this step.

[Methanofuran biosynthesis (module M00935, partly present)]
1) D-Glyceraldehyde 3-phosphate => (5-Formylfuran-3-yl)methyl phosphate. (5-Formylfuran-3-yl)methyl phosphate + Orthophosphate + 2 H2O <=> 2 D-Glyceraldehyde 3-phosphate (R10935, EC 4.2.3.153). Catalysed by (5-formylfuran-3-yl)methyl phosphate synthase: Mmol_0899.
2) (5-Formylfuran-3-yl)methyl phosphate => [5-(Aminomethyl)furan-3-yl]methyl phosphate. Reaction R11038. No gene is listed for this step.
3) [5-(Aminomethyl)furan-3-yl]methyl phosphate => [5-(Aminomethyl)furan-3-yl]methyl diphosphate. [5-(Aminomethyl)furan-3-yl]methyl phosphate + ATP <=> [5-(Aminomethyl)furan-3-yl]methyl diphosphate + ADP (R11039, EC 2.7.4.31). Catalysed by 5-(aminomethyl)-3-furanmethanol phosphate kinase: Mmol_1332.
4) New starting compound: L-Tyrosine => Tyramine. Reaction R00736. No gene is listed for this step.
5) Tyramine => gamma-Glutamyltyramine. ATP + Tyramine + L-Glutamate <=> ADP + Orthophosphate + gamma-Glutamyltyramine (R10902, EC 6.3.4.24). Catalysed by tyramine---L-glutamate ligase: Mmol_1335.
6) [5-(Aminomethyl)furan-3-yl]methyl diphosphate + gamma-Glutamyltyramine => (4-{4-[2-(gamma-L-Glutamylamino)ethyl]phenoxymethyl}furan-2-yl)methanamine. [5-(Aminomethyl)furan-3-yl]methyl diphosphate + gamma-Glutamyltyramine <=> (4-{4-[2-(gamma-L-Glutamylamino)ethyl]phenoxymethyl}furan-2-yl)methanamine + Diphosphate (R11040, EC 2.5.1.131). Catalysed by (4-(4-[2-(gamma-L-glutamylamino)ethyl]phenoxymethyl)furan-2-yl)methanamine synthase: Mmol_1334.

[C1-unit interconversion, prokaryotes (module M00140, partly present)]
1) Tetrahydrofolate => 5,10-Methylenetetrahydrofolate. 5,10-Methylenetetrahydrofolate + Glycine + H2O <=> Tetrahydrofolate + L-Serine (R00945, EC 2.1.2.1). Catalysed by glycine hydroxymethyltransferase: Mmol_1559.
2) 5,10-Methylenetetrahydrofolate <=> 5,10-Methenyltetrahydrofolate. 5,10-Methylenetetrahydrofolate + NADP+ <=> 5,10-Methenyltetrahydrofolate + NADPH (R01220, EC 1.5.1.5). Catalysed by methylenetetrahydrofolate dehydrogenase (NADP+) / methenyltetrahydrofolate cyclohydrolase: Mmol_0217.
3) 5,10-Methenyltetrahydrofolate <=> 10-Formyltetrahydrofolate. 5,10-Methenyltetrahydrofolate + H2O <=> 10-Formyltetrahydrofolate + H+ (R01655, EC 3.5.4.9). Catalysed by methylenetetrahydrofolate dehydrogenase (NADP+) / methenyltetrahydrofolate cyclohydrolase: Mmol_0217.
4) 10-Formyltetrahydrofolate => Tetrahydrofolate. Reaction R00943. No gene is listed for this step.

[Further reactions]
* Cobyrinate => Cob(II)yrinate a,c diamide. Cobyrinate + 2 L-Glutamine + 2 ATP + 2 H2O <=> Cob(II)yrinate a,c diamide + 2 L-Glutamate + 2 ADP + 2 Orthophosphate (R05815, EC 6.3.5.11). Catalysed by cobyrinic acid a,c-diamide synthase: Mmol_0277.
* Hydrogenobyrinate => Hydrogenobyrinate a,c diamide. Hydrogenobyrinate + 2 L-Glutamine + 2 ATP + 2 H2O <=> Hydrogenobyrinate a,c diamide + 2 Orthophosphate + 2 L-Glutamate + 2 ADP (R05224, EC 6.3.5.9). Catalysed by cobyrinic acid a,c-diamide synthase: Mmol_0277.
* Hydrogenobyrinate a,c diamide => Cob(II)yrinate a,c diamide. Hydrogenobyrinate a,c diamide + Cobalt ion + ATP + H2O <=> Cob(II)yrinate a,c diamide + Orthophosphate + ADP + H+ (R05227, EC 6.6.1.2). Catalysed by cobaltochelatase CobN: Mmol_0276.
* Demethylmenaquinol => Menaquinol. Demethylmenaquinol + S-Adenosyl-L-methionine <=> Menaquinol + S-Adenosyl-L-homocysteine (R09736, EC 2.1.1.163). Catalysed by demethylmenaquinone methyltransferase / 2-methoxy-6-polyprenyl-1,4-benzoquinol methylase: Mmol_1817.
* Coproporphyrin III => Fe-coproporphyrin III. Fe-coproporphyrin III + 2 H+ <=> Coproporphyrin III + Fe2+ (R11329, EC 4.99.1.9). Catalysed by protoporphyrin/coproporphyrin ferrochelatase: Mmol_1715.
* D-Glucose 1-phosphate => UDP-glucose. UTP + D-Glucose 1-phosphate <=> Diphosphate + UDP-glucose (R00289, EC 2.7.7.9). Catalysed by UTP--glucose-1-phosphate uridylyltransferase: Mmol_1782.
* UDP-glucose => UDP-glucuronate. UDP-glucose + H2O + 2 NAD+ <=> UDP-glucuronate + 2 NADH + 2 H+ (R00286, EC 1.1.1.22). Catalysed by UDPglucose 6-dehydrogenase: Mmol_1785.
* Thiamin monophosphate => Thiamine. Thiamin monophosphate + H2O <=> Thiamine + Orthophosphate (R02135, EC 3.1.3.1). Catalysed by alkaline phosphatase: Mmol_0260.
* 8-Amino-7-(carboxyamino)nonanoate => Dethiobiotin. 8-Amino-7-(carboxyamino)nonanoate + ATP <=> Dethiobiotin + ADP + Orthophosphate (R12934, EC 6.3.3.3). Catalysed by dethiobiotin synthetase: Mmol_0576.
* Chorismate => 4-Amino-4-deoxychorismate. Chorismate + L-Glutamine <=> 4-Amino-4-deoxychorismate + L-Glutamate (R01716, EC 2.6.1.85). Catalysed by para-aminobenzoate synthetase component I: Mmol_1333.
* 4-Amino-4-deoxychorismate => 4-Aminobenzoate. 4-Amino-4-deoxychorismate <=> 4-Aminobenzoate + Pyruvate (R05553, EC 4.1.3.38). Catalysed by 4-amino-4-deoxychorismate lyase: Mmol_1140.
* Phylloquinone => Phylloquinol. Phylloquinone + NADH + H+ <=> Phylloquinol + NAD+ (R03816, EC 1.6.5.2). Catalysed by NAD(P)H dehydrogenase (quinone): Mmol_0742; NAD(P)H dehydrogenase (quinone): Mmol_0010, Mmol_0417.
* Heme => Heme O. Heme + H2O + trans,trans-Farnesyl diphosphate <=> Heme O + Diphosphate (R07411, EC 2.5.1.141). Catalysed by heme o synthase: Mmol_0546.
* Heme O => Heme A. Heme O + H2O + 2 Acceptor <=> Heme A + 2 Reduced acceptor (R07412, EC 1.17.99.9). Catalysed by heme a synthase: Mmol_0547.
* GTP => 7,8-Dihydroneopterin 3'-triphosphate. GTP + H2O <=> 7,8-Dihydroneopterin 3'-triphosphate + Formate (R00424, EC 3.5.4.16). Catalysed by GTP cyclohydrolase IB: Mmol_0603.
* 7,8-Dihydroneopterin 3'-triphosphate => 6-Pyruvoyltetrahydropterin. 7,8-Dihydroneopterin 3'-triphosphate <=> 6-Pyruvoyltetrahydropterin + Triphosphate (R04286, EC 4.2.3.12). Catalysed by 6-pyruvoyltetrahydropterin/6-carboxytetrahydropterin synthase: Mmol_1360.
* 4-Methyl-5-(2-phosphooxyethyl)thiazole + 4-Amino-5-hydroxymethyl-2-methylpyrimidine diphosphate => Thiamin monophosphate. 4-Amino-5-hydroxymethyl-2-methylpyrimidine diphosphate + 4-Methyl-5-(2-phosphooxyethyl)thiazole <=> Diphosphate + Thiamin monophosphate (R03223, EC 2.5.1.3). Catalysed by thiamine-phosphate pyrophosphorylase: Mmol_2311.
* Menaquinone => Menaquinol. Menaquinone + H+ + NADH <=> Menaquinol + NAD+ (R02964, EC 1.6.5.2). Catalysed by NAD(P)H dehydrogenase (quinone): Mmol_0742; NAD(P)H dehydrogenase (quinone): Mmol_0010, Mmol_0417.
* NAD+ => NADP+. ATP + NAD+ <=> ADP + NADP+ (R00104, EC 2.7.1.23). Catalysed by NAD+ kinase: Mmol_1712.
* Dihydrofolate <=> Folate. Dihydrofolate + NAD+ <=> Folate + NADH + H+ (R02235, EC 1.5.1.3). Catalysed by dihydrofolate reductase: Mmol_1530.
* Folate => Tetrahydrofolate. Tetrahydrofolate + 2 NAD+ <=> Folate + 2 NADH + 2 H+ (R00937, EC 1.5.1.3). Catalysed by dihydrofolate reductase: Mmol_1530.
* Tetrahydrofolate <=> THF-L-glutamate. ATP + Tetrahydrofolate + L-Glutamate <=> ADP + Orthophosphate + THF-L-glutamate (R00942, EC 6.3.2.17). Catalysed by dihydrofolate synthase / folylpolyglutamate synthase: Mmol_0983.
* Folate => Tetrahydrofolate. Tetrahydrofolate + 2 NADP+ <=> Folate + 2 NADPH + 2 H+ (R00940, EC 1.5.1.3). Catalysed by dihydrofolate reductase: Mmol_1530.
* Dihydrofolate <=> Folate. Dihydrofolate + NADP+ <=> Folate + NADPH + H+ (R02236, EC 1.5.1.3). Catalysed by dihydrofolate reductase: Mmol_1530.
* 4-Amino-5-hydroxymethyl-2-methylpyrimidine => 4-Amino-2-methyl-5-(phosphooxymethyl)pyrimidine. ATP + 4-Amino-5-hydroxymethyl-2-methylpyrimidine <=> ADP + 4-Amino-2-methyl-5-(phosphooxymethyl)pyrimidine (R03471, EC 2.7.1.49). Catalysed by hydroxymethylpyrimidine/phosphomethylpyrimidine kinase: Mmol_2312.
* Enzyme N6-(dihydrolipoyl)lysine <=> Enzyme N6-(lipoyl)lysine. Enzyme N6-(dihydrolipoyl)lysine + NAD+ <=> Enzyme N6-(lipoyl)lysine + NADH + H+ (R07618, EC 1.8.1.4). Catalysed by dihydrolipoyl dehydrogenase: Mmol_0656.
* L-Methionine => S-Adenosyl-L-methionine. Orthophosphate + Diphosphate + S-Adenosyl-L-methionine <=> ATP + L-Methionine + H2O (R00177, EC 2.5.1.6). Catalysed by S-adenosylmethionine synthetase: Mmol_2193.
* Cob(I)alamin => Cobamide coenzyme. ATP + Cob(I)alamin <=> Triphosphate + Cobamide coenzyme (R01492, EC 2.5.1.17). Catalysed by cob(I)alamin adenosyltransferase: Mmol_1882; cob(I)alamin adenosyltransferase: Mmol_0278.
* Biopterin => Tetrahydrobiopterin. Tetrahydrobiopterin + 2 NADP+ <=> Biopterin + 2 NADPH + 2 H+ (R01812, EC 1.5.1.33). Catalysed by pteridine reductase: Mmol_0291.
* 5,6,7,8-Tetrahydromethanopterin => Tetrahydrosarcinapterin. ATP + 5,6,7,8-Tetrahydromethanopterin + L-Glutamate <=> ADP + Orthophosphate + Tetrahydrosarcinapterin (R09594, EC 6.3.2.33). Catalysed by tetrahydromethanopterin:alpha-L-glutamate ligase: Mmol_1343.
* L-Cysteine => [Enzyme]-S-sulfanylcysteine. [Enzyme]-cysteine + L-Cysteine <=> [Enzyme]-S-sulfanylcysteine + L-Alanine (R07460, EC 2.8.1.7). Catalysed by cysteine desulfurase: Mmol_1672, Mmol_1673.
* Reduced FMN => Dimethylbenzimidazole. Reduced FMN + Oxygen <=> Dimethylbenzimidazole + D-Erythrose 4-phosphate + H2O (R09083, EC 1.13.11.79). Catalysed by 5,6-dimethylbenzimidazole synthase: Mmol_0273.
* 7,8-Dihydromethanopterin => 5,6,7,8-Tetrahydromethanopterin. 5,6,7,8-Tetrahydromethanopterin + Acceptor <=> 7,8-Dihydromethanopterin + Reduced acceptor (R10802, EC 1.5.99.15). Catalysed by dihydromethanopterin reductase (acceptor): Mmol_0896.
* Biopterin => 7,8-Dihydrobiopterin. 7,8-Dihydrobiopterin + NADP+ <=> Biopterin + NADPH + H+ (R12644, EC 1.5.1.33). Catalysed by pteridine reductase: Mmol_0291.
* 7,8-Dihydrobiopterin => Tetrahydrobiopterin. Tetrahydrobiopterin + NADP+ <=> 7,8-Dihydrobiopterin + NADPH + H+ (R11765, EC 1.5.1.3, 1.5.1.33). Catalysed by dihydrofolate reductase: Mmol_1530; pteridine reductase: Mmol_0291.
* THF-polyglutamate <=> THF-polyglutamate. ATP + THF-polyglutamate(n) + L-Glutamate <=> ADP + Orthophosphate + THF-polyglutamate(n+1) (R04241, EC 6.3.2.17). Catalysed by dihydrofolate synthase / folylpolyglutamate synthase: Mmol_0983.

[Modules complete in this genome]
* Tetrahydrofolate biosynthesis, GTP => THF (M00126)
* Adenine ribonucleotide biosynthesis, IMP => ADP,ATP (M00049)
* Pyrimidine ribonucleotide biosynthesis, UMP => UDP/UTP,CDP/CTP (M00052)
* NAD biosynthesis, aspartate => quinolinate => NAD (M00115)
* Glutathione biosynthesis, glutamate => glutathione (M00118)
* Pantothenate biosynthesis, valine/L-aspartate => pantothenate (M00119)
* Coenzyme A biosynthesis, pantothenate => CoA (M00120)
* Heme biosynthesis, plants and bacteria, glutamate => heme (M00121)
* Cobalamin biosynthesis, cobyrinate a,c-diamide => cobalamin (M00122)
* Biotin biosynthesis, pimeloyl-ACP/CoA => biotin (M00123)
* Pimeloyl-ACP biosynthesis, BioC-BioH pathway, malonyl-ACP => pimeloyl-ACP (M00572)
* Siroheme biosynthesis, glutamyl-tRNA => siroheme (M00846)
* Lipoic acid biosynthesis, plants and bacteria, octanoyl-ACP => dihydrolipoyl-E2/H (M00881)
* Molybdenum cofactor biosynthesis, GTP => molybdenum cofactor (M00880)
